Cola_base (Unsaif/metabolic_modelling_advancements): Glycine, serine, alanine, and threonine metabolism
Organism: an organism or community that the file does not name
3 reactions and 2 genes.
The model file names no subsystems; reactions are grouped by the subsystem or pathway that their identifiers have in BiGG, VMH, KEGG or MetaCyc, so a group may be only a fragment of its pathway.

1. Glycine C acetyltransferase  irreversible, EC 2.3.1.37
   L-2-Amino-3-oxobutanoate + Coenzyme A => Acetyl-CoA + Glycine  (cytosol)
   Genes: WP_015264010.1

2. L-allo-Threonine Aldolase, EC 4.1.2.5
   L-Allo-threonine => Acetaldehyde + Glycine  (cytosol)
   Genes: WP_015265023.1

3. Threonine aldolase, EC 4.1.2.5
   L-Threonine => Acetaldehyde + Glycine  (cytosol)
   Genes: WP_015265023.1